153721.0 (lanl/friendlyNets): Alanine, aspartate and glutamate metabolism
Organism: Sporocytophaga myxococcoides
21 reactions and 34 genes.
The model file names no subsystems; reactions are grouped by the subsystem or pathway that their identifiers have in BiGG, VMH, KEGG or MetaCyc, so a group may be only a fragment of its pathway.

- H2O + 2 ATP + CO2 + NH3 → 2 ADP + Phosphate + 3 H+ + Carbamoylphosphate in the cytosol. Carbon-dioxide:ammonia ligase (ADP-forming,carbamate-phosphorylating) (EC 6.3.4.16, 6.3.4.16-), encoded by GAL85104.1 or GAL83991.1.
- 2 H2O + NADP + 1-Pyrroline-5-carboxylate ⇌ NADPH + L-Glutamate + H+ in the cytosol. (S)-1-pyrroline-5-carboxylate:NADP+ oxidoreductase (EC 1.5.1.12), encoded by GAL83904.1.
- 2-Oxoglutarate + L-Alanine ⇌ Pyruvate + L-Glutamate in the cytosol. L-Alanine:2-oxoglutarate aminotransferase (EC 2.6.1.2), encoded by GAL85036.1.
- H2O + NAD + L-Alanine ⇌ NADH + NH3 + Pyruvate + H+ in the cytosol. L-Alanine:NAD+ oxidoreductase (deaminating) (EC 1.4.1.1), encoded by GAL84918.1 or GAL86566.1.
- Pyruvate + GABA → L-Alanine + 4-Oxobutanoate in the cytosol. 4-aminobutyrate transaminase (pyruvate dependent) (EC 2.6.1.-, 2.6.1.19, 2.6.1.96), no gene assigned.
- 4-Oxobutanoate + H2O + NAD → NADH + Succinate + 2 H+ in the cytosol. Succinate-semialdehyde:NAD+ oxidoreductase (EC 1.2.1.16, 1.2.1.24), encoded by GAL87016.1.
- L-Glutamine + D-fructose-6-phosphate ⇌ D-Glucosamine phosphate + L-Glutamate in the cytosol. L-glutamine:D-fructose-6-phosphate isomerase (deaminating) (EC 2.6.1.16), encoded by GAL84806.1.
- H2O + NAD + L-Glutamate ⇌ NADH + NH3 + 2-Oxoglutarate + H+ in the cytosol. L-Glutamate:NAD+ oxidoreductase (deaminating) (EC 1.4.1.2, 1.4.1.3, 1.4.1.4), encoded by GAL87318.1.
- H2O + NADP + L-Glutamate ⇌ NADPH + NH3 + 2-Oxoglutarate + H+ in the cytosol. L-Glutamate:NADP+ oxidoreductase (deaminating) (EC 1.4.1.3, 1.4.1.4), encoded by GAL84629.1 or GAL87318.1 or GAL84628.1 or GAL87392.1.
- 2-Oxoglutarate + L-Aspartate ⇌ L-Glutamate + Oxaloacetate in the cytosol. L-Aspartate:2-oxoglutarate aminotransferase (EC 2.6.1.1), encoded by GAL82808.1 or GAL82813.1 or GAL83899.1 or GAL82808.1 or GAL82971.1.
- ATP + NH3 + L-Glutamate → ADP + Phosphate + L-Glutamine + H+ in the cytosol. L-Glutamate:ammonia ligase (ADP-forming) (EC 6.3.1.2), encoded by GAL86975.1 or GAL83313.1 or GAL83326.1.
- L-Glutamine + H2O + ATP + L-Aspartate → L-Asparagine + PPi + AMP + L-Glutamate + 2 H+ in the cytosol. L-aspartate:L-glutamine amido-ligase (AMP-forming) (EC 6.3.5.4), encoded by GAL83770.1 or GAL83000.1 or GAL84060.1 or GAL84417.1.
- L-Glutamate + H+ → CO2 + GABA in the cytosol. L-glutamate 1-carboxy-lyase (4-aminobutanoate-forming) (EC 4.1.1.15), encoded by GAL87714.1.
- NADP + 2 L-Glutamate ⇌ NADPH + 2-Oxoglutarate + L-Glutamine + H+ in the cytosol. L-Glutamate:NADP+ oxidoreductase (transaminating) (EC 1.4.1.13), encoded by GAL84629.1 and (GAL84628.1 or GAL87392.1).
- H2O + L-Glutamine → NH3 + L-Glutamate in the cytosol. L-Glutamine amidohydrolase (EC 3.5.1.2, 3.5.1.38, 6.3.5.4), encoded by GAL87216.1 or GAL84128.1 or GAL86575.1 or GAL87718.1.
- 6-O-phosphonato-beta-D-fructofuranose + L-Glutamine → L-Glutamate + D-Glucosamine phosphate in the cytosol. L-glutamine:D-fructose-6-phosphate isomerase (deaminating) (EC 2.6.1.16), no gene assigned.
- H2O + L-Asparagine → NH3 + L-Aspartate in the cytosol. L-Asparagine amidohydrolase (EC 3.5.1.1, 3.5.1.38), encoded by GAL84948.1.
- ATP + NH3 + L-Aspartate → PPi + AMP + 2 H+ + L-Asparagine in the cytosol. L-Aspartate:ammonia ligase (AMP-forming) (EC 6.3.1.1, 6.3.5.4), encoded by GAL86866.1.
- ATP + L-Aspartate + Citrulline → PPi + AMP + 2 H+ + L-Argininosuccinate in the cytosol. L-Citrulline:L-aspartate ligase (AMP-forming) (EC 6.3.4.5), encoded by GAL83948.1.
- L-Argininosuccinate ⇌ L-Arginine + Fumarate in the cytosol. 2-(Nomega-L-arginino)succinate arginine-lyase (fumarate-forming) (EC 4.3.2.1), encoded by GAL83941.1 or GAL83939.1.
- L-Aspartate ⇌ NH3 + Fumarate in the cytosol. L-Aspartate ammonia-lyase (EC 3.5.1.38, 4.3.1.1), encoded by GAL87547.1.